Cardiolipin Biosynthesis CL(20:2(11Z,14Z)/22:5(4Z,7Z,10Z,13Z,16Z)/20:5(5Z,8Z,11Z,14Z,17Z)/18:2(9Z,12Z)) (PW255435)

Organism: Homo sapiens
Category: Metabolic

Description
Cardiolipin (CL) is an important component of the inner mitochondrial membrane where it constitutes about 20% of the total lipid composition. It is essential for the optimal function of numerous enzymes that are involved in mitochondrial energy metabolism (Wikipedia). Cardiolipin biosynthesis occurs mainly in the mitochondria, but there also exists an alternative synthesis route for CDP-diacylglycerol that takes place in the endoplasmic reticulum. This second route may supplement this pathway. All membrane-localized enzymes are coloured dark green in the image. First, dihydroxyacetone phosphate (or glycerone phosphate) from glycolysis is used by the cytosolic enzyme glycerol-3-phosphate dehydrogenase [NAD(+)] to synthesize sn-glycerol 3-phosphate. Second, the mitochondrial outer membrane enzyme glycerol-3-phosphate acyltransferase esterifies an acyl-group to the sn-1 position of sn-glycerol 3-phosphate to form 1-acyl-sn-glycerol 3-phosphate (lysophosphatidic acid or LPA). Third, the enzyme 1-acyl-sn-glycerol-3-phosphate acyltransferase converts LPA into phosphatidic acid (PA or 1,2-diacyl-sn-glycerol 3-phosphate) by esterifying an acyl-group to the sn-2 position of the glycerol backbone. PA is then transferred to the inner mitochondrial membrane to continue cardiolipin synthesis. Fourth, magnesium-dependent phosphatidate cytidylyltransferase catalyzes the conversion of PA into CDP-diacylglycerol. Fifth, CDP-diacylglycerol--glycerol-3-phosphate 3-phosphatidyltransferase synthesizes phosphatidylglycerophosphate (PGP). Sixth, phosphatidylglycerophosphatase and protein-tyrosine phosphatase dephosphorylates PGP to form phosphatidylglycerol (PG). Last, cardiolipin synthase catalyzes the synthesis of cardiolipin by transferring a phosphatidyl group from a second CDP-diacylglycerol to PG. It requires a divalent metal cation cofactor.

Reactions among these elements
1. Dihydroxyacetone phosphate + NADH => Glycerol 3-phosphate + NAD; catalysed by Glycerol-3-phosphate dehydrogenase [NAD(+)], cytoplasmic (GPD1)
2. Eicosadienoyl-CoA + Glycerol 3-phosphate => Coenzyme A + LysoPA(20:2(11Z,14Z)/0:0); catalysed by Glycerol-3-phosphate acyltransferase (GPAM)
3. LysoPA(20:2(11Z,14Z)/0:0) + Osbondoyl-CoA => Coenzyme A + PA(20:2(11Z,14Z)/22:5(4Z,7Z,10Z,13Z,16Z)); catalysed by 1-Acyl-sn-glycerol-3-phosphate acyltransferase epsilon

Proteins
Glycerol-3-phosphate dehydrogenase [NAD(+)], cytoplasmic (GPD1, P21695); 1-Acyl-sn-glycerol-3-phosphate acyltransferase epsilon (AGPAT5, Q9NUQ2); Phosphatidate cytidylyltransferase 2 (CDS2, O95674); CDP-diacylglycerol--glycerol-3-phosphate 3-phosphatidyltransferase, mitochondrial (PGS1, Q32NB8); Phosphatidylglycerophosphatase and protein-tyrosine phosphatase 1 (PTPMT1, Q8WUK0); Cardiolipin synthase (CRLS1, Q9UJA2); Glycerol-3-phosphate acyltransferase

Genes in the diagram
GPAM

Metabolites
Coenzyme A; Cytidine monophosphate; Cytidine triphosphate; Dihydroxyacetone phosphate; Eicosadienoyl-CoA; Glycerol 3-phosphate; Hydrogen Ion; LysoPA(20:2(11Z,14Z)/0:0); NAD; NADH; Osbondoyl-CoA; PA(20:2(11Z,14Z)/22:5(4Z,7Z,10Z,13Z,16Z)); PG(16:0/16:0); Phosphate; Pyrophosphate; Water

References
PMID 16678169, PMID 21173190, PMID 22409430, PMID 18238778